KBase model GCF_000014765.1: One carbon pool by folate
Organism: Nitrosomonas eutropha C91
7 reactions and 5 genes.
The model file names no subsystems; reactions are grouped by the subsystem or pathway that their identifiers have in BiGG, VMH, KEGG or MetaCyc, so a group may be only a fragment of its pathway.

- NADP + 5-Methyltetrahydrofolate <=> NADPH + H+ + 5-10-Methylenetetrahydrofolate in the cytosol. 5-methyltetrahydrofolate:NADP+ oxidoreductase (EC 1.5.1.20), encoded by NEUT_RS09595. KEGG R01224.
- NADP + 5-10-Methylenetetrahydrofolate <=> NADPH + 5-10-Methenyltetrahydrofolate in the cytosol. 5,10-methylenetetrahydrofolate:NADP+ oxidoreductase (EC 1.5.1.5), encoded by NEUT_RS08140. KEGG R01220.
- H2O + 5-10-Methenyltetrahydrofolate <=> H+ + 10-Formyltetrahydrofolate in the cytosol. 5,10-Methenyltetrahydrofolate 5-hydrolase(decyclizing) (EC 3.5.4.9), encoded by NEUT_RS08140. KEGG R01655.
- NAD + 5-Methyltetrahydrofolate <=> NADH + H+ + 5-10-Methylenetetrahydrofolate in the cytosol. 5-methyltetrahydrofolate:NAD+ oxidoreductase (EC 1.5.1.20), encoded by NEUT_RS09595. KEGG R07168.
- ATP + 5-Formyltetrahydrofolate => ADP + Phosphate + 5-10-Methenyltetrahydrofolate in the cytosol. 5-Formyltetrahydrofolate cyclo-ligase (ADP-forming) (EC 6.3.3.2), encoded by NEUT_RS11710. KEGG R02301.
- NADP + Tetrahydrofolate <=> NADPH + H+ + Dihydrofolate in the cytosol. 5,6,7,8-Tetrahydrofolate:NADP+ oxidoreductase (EC 1.5.1.3), encoded by NEUT_RS07625 or NEUT_RS05185. KEGG R00939.
- NADP + Dihydrofolate <=> NADPH + H+ + Folate in the cytosol. Dihydrofolate:NADP+ oxidoreductase (EC 1.5.1.3), encoded by NEUT_RS07625 or NEUT_RS05185. KEGG R02236.